BA (cumbof/muODE): pentose phosphate pathway (partial)
Organism: an organism or community that the file does not name
11 reactions and 2 genes.

reaction | equation | compartment | EC | gene rule | PMID
D-Ribulose-5-phosphate 3-epimerase | D-Ribulose5-phosphate <=> D-Xylulose5-phosphate | cytosol | 5.1.3.1 | AP009256_1_820 | -
D-Fructose 6-phosphate:D-glyceraldehyde-3-phosphate glycolaldehyde transferase | D-fructose-6-phosphate + Glyceraldehyde3-phosphate <=> D-Erythrose4-phosphate + D-Xylulose5-phosphate | cytosol | 2.2.1.1 | AP009256_1_860 | -
Sedoheptulose-7-phosphate:D-glyceraldehyde-3-phosphate glycolaldehyde transferase | Glyceraldehyde3-phosphate + Sedoheptulose7-phosphate <=> ribose-5-phosphate + D-Xylulose5-phosphate | cytosol | 2.2.1.1 | AP009256_1_860 | -
sedoheptulose-7-phosphate:D-glyceraldehyde-3-phosphate glycolaldehydetransferase | ribose-5-phosphate + Aminofructose 6-phosphate <=> Sedoheptulose7-phosphate + Iminoerythrose 4-phosphate | cytosol | 2.2.1.1 | AP009256_1_860 | -
D-Sedoheptulose-7-phosphate:thiamin diphosphate glycolaldehydetransferase | TPP + Sedoheptulose7-phosphate <=> ribose-5-phosphate + 2-(1,2-Dihydroxyethyl)-TPP | cytosol | 2.2.1.1 | AP009256_1_860 | -
D-xylulose-5-phosphate:thiamin diphosphate glycolaldehydetransferase | TPP + D-Xylulose5-phosphate <=> Glyceraldehyde3-phosphate + 2-(1,2-Dihydroxyethyl)-TPP | cytosol | 2.2.1.1 | AP009256_1_860 | -
Sedoheptulose-7-phosphate:D-glyceraldehyde-3-phosphate glycolaldehyde transferase | Glyceraldehyde3-phosphate + Sedoheptulose7-phosphate <=> D-Xylulose5-phosphate + alpha-D-Ribose 5-phosphate | cytosol | 2.2.1.1 | AP009256_1_860 | -
beta-D-Fructose 6-phosphate:D-glyceraldehyde-3-phosphate glycolaldehyde transferase | Glyceraldehyde3-phosphate + 6-O-phosphonato-beta-D-fructofuranose <=> D-Erythrose4-phosphate + D-Xylulose5-phosphate | cytosol | 2.2.1.1 | AP009256_1_860 | -
sedoheptulose-7-phosphate:D-glyceraldehyde-3-phosphate glycolaldehydetransferase | Aminofructose 6-phosphate + alpha-D-Ribose 5-phosphate <=> Sedoheptulose7-phosphate + Iminoerythrose 4-phosphate | cytosol | 2.2.1.1 | AP009256_1_860 | -
D-Sedoheptulose-7-phosphate:thiamin diphosphate glycolaldehydetransferase | TPP + Sedoheptulose7-phosphate <=> 2-(1,2-Dihydroxyethyl)-TPP + alpha-D-Ribose 5-phosphate | cytosol | 2.2.1.1 | AP009256_1_860 | -
Ribulose Phosphate 3 Epimerase | L-ribulose-5-phosphate <=> L-Xylulose 5-phosphate | cytosol | 5.1.3.1 | AP009256_1_820 | -